Pathway: Metabolic pathways - Streptococcus agalactiae 2-22 (serotype Ib) (part 4 of 4)
KEGG pathway sagl01100
Organism: Streptococcus agalactiae 2-22 (serotype Ib) (Prokaryotes > Bacteria > Bacilli > Streptococcus)
Genes are placed on KEGG's reference pathway by orthology. The organism may not use every step.

## Further reactions
* L-Xylulose <=> L-Xylulose 5-phosphate. ATP + L-Xylulose <=> ADP + L-Xylulose 5-phosphate (R01901, EC 2.7.1.53). Catalysed by L-xylulokinase: GBS222_1523.
* L-Xylulose 1-phosphate <=> Glycolaldehyde. L-Xylulose 1-phosphate <=> Glycerone phosphate + Glycolaldehyde (R01785, EC 4.1.2.19). Catalysed by rhamnulose-1-phosphate aldolase: rhaD (GBS222_0401).
* (Indol-3-yl)acetamide <=> Indole-3-acetate. (Indol-3-yl)acetamide + H2O <=> Indole-3-acetate + Ammonia (R03096, EC 3.5.1.4). Catalysed by amidase: GBS222_1222.
* Nicotinate D-ribonucleotide <=> Nicotinate. Nicotinate D-ribonucleotide + Diphosphate + ADP + Orthophosphate <=> Nicotinate + 5-Phospho-alpha-D-ribose 1-diphosphate + ATP + H2O + H+ (R01724, EC 6.3.4.21). Catalysed by nicotinate phosphoribosyltransferase: GBS222_0057.
* NAD+ <=> NADP+. ATP + NAD+ <=> ADP + NADP+ (R00104, EC 2.7.1.23). Catalysed by NAD+ kinase: ppnK (GBS222_0917).
* dGDP <=> dGTP. dGTP + Pyruvate <=> dGDP + Phosphoenolpyruvate (R01858, EC 2.7.1.40). Catalysed by pyruvate kinase: pyk.
* dGDP <=> dGMP. ATP + dGMP <=> ADP + dGDP (R02090, EC 2.7.4.8). Catalysed by guanylate kinase: gmk.
* dCDP <=> dCMP. ATP + dCMP <=> ADP + dCDP (R01665, EC 2.7.4.25). Catalysed by CMP/dCMP kinase: cmk.
* L-Alanine <=> D-Alanine (R00401, EC 5.1.1.1). Catalysed by alanine racemase: alr (GBS222_1410).
* 2,3-Dihydroxytoluene <=> 2-Hydroxy-6-keto-2,4-heptadienoate. 2,3-Dihydroxytoluene + Oxygen <=> 2-Hydroxy-6-keto-2,4-heptadienoate (R04089, EC 1.13.11.2). Catalysed by catechol 2,3-dioxygenase: GBS222_1687.
* L-Citrulline <=> L-Arginine. L-Arginine + H2O <=> L-Citrulline + Ammonia (R00552, EC 3.5.3.6). Catalysed by arginine deiminase: arcA (GBS222_1755).
* 4-Guanidinobutanamide <=> 4-Guanidinobutanoate. 4-Guanidinobutanamide + H2O <=> 4-Guanidinobutanoate + Ammonia (R03180, EC 3.5.1.4). Catalysed by amidase: GBS222_1222.
* Pyridoxamine phosphate <=> Pyridoxamine. ATP + Pyridoxamine <=> ADP + Pyridoxamine phosphate (R02493, EC 2.7.1.35). Catalysed by pyridoxine kinase: GBS222_0252.
* Thiamine <=> 5-(2-Hydroxyethyl)-4-methylthiazole + 4-Amino-5-hydroxymethyl-2-methylpyrimidine. Thiamine + H2O <=> 4-Amino-5-hydroxymethyl-2-methylpyrimidine + 5-(2-Hydroxyethyl)-4-methylthiazole + H+ (R02133, EC 3.5.99.2). Catalysed by thiaminase (transcriptional activator TenA): GBS222_0710.
* 4-Amino-5-aminomethyl-2-methylpyrimidine <=> 4-Amino-5-hydroxymethyl-2-methylpyrimidine. 4-Amino-5-aminomethyl-2-methylpyrimidine + H2O <=> 4-Amino-5-hydroxymethyl-2-methylpyrimidine + Ammonia (R09993, EC 3.5.99.2). Catalysed by thiaminase (transcriptional activator TenA): GBS222_0710.
* Thymidine <=> dTMP. ATP + Thymidine <=> ADP + dTMP (R01567, EC 2.7.1.21). Catalysed by thymidine kinase: tdk (GBS222_0902).
* Biotin <=> Biotinyl-5'-AMP. ATP + Biotin <=> Diphosphate + Biotinyl-5'-AMP (R01074, EC 6.3.4.15). Catalysed by BirA family transcriptional regulator, biotin operon repressor / biotin---[acetyl-CoA-carboxylase] ligase: GBS222_0701.
* Biotinyl-5'-AMP <=> Holo-[carboxylase]. Biotinyl-5'-AMP + Apo-[carboxylase] <=> AMP + Holo-[carboxylase] (R05145, EC 6.3.4.15). Catalysed by BirA family transcriptional regulator, biotin operon repressor / biotin---[acetyl-CoA-carboxylase] ligase: GBS222_0701.
* HCO3- <=> CO2. HCO3- + H+ <=> CO2 + H2O (R10092, EC 4.2.1.1). Catalysed by carbonic anhydrase: GBS222_0262.
* Maltose <=> D-Glucose. Amylose + n D-Glucose <=> n Maltose (R05196, EC 2.4.1.25). Catalysed by 4-alpha-glucanotransferase: malQ.
* Tetrahydrobiopterin <=> 7,8-Dihydrobiopterin. Tetrahydrobiopterin + NADP+ <=> 7,8-Dihydrobiopterin + NADPH + H+ (R11765, EC 1.5.1.3). Catalysed by dihydrofolate reductase: folA.
* N-Acetylneuraminate <=> N-Acetyl-D-mannosamine. N-Acetylneuraminate <=> N-Acetyl-D-mannosamine + Pyruvate (R01811, EC 4.1.3.3). Catalysed by N-acetylneuraminate lyase: GBS222_0189.
* Propanoate <=> Propanoyl phosphate. ATP + Propanoate <=> ADP + Propanoyl phosphate (R01353, EC 2.7.2.1). Catalysed by acetate kinase: ackA.
* D-Tagatose 6-phosphate <=> D-Tagatose 1,6-bisphosphate. D-Tagatose 6-phosphate + ATP <=> D-Tagatose 1,6-bisphosphate + ADP (R03236, EC 2.7.1.11, 2.7.1.144). Catalysed by 6-phosphofructokinase 1: pfkA; tagatose 6-phosphate kinase: lacC (GBS222_1589).
* D-Tagatose 1,6-bisphosphate <=> D-Glyceraldehyde 3-phosphate. D-Tagatose 1,6-bisphosphate <=> Glycerone phosphate + D-Glyceraldehyde 3-phosphate (R01069, EC 4.1.2.40). Catalysed by tagatose 1,6-diphosphate aldolase: lacD (GBS222_1588).
* D-Tagatose 6-phosphate <=> D-Tagatose 1,6-bisphosphate. CTP + D-Tagatose 6-phosphate <=> CDP + D-Tagatose 1,6-bisphosphate (R03237, EC 2.7.1.11). Catalysed by 6-phosphofructokinase 1: pfkA.
* D-Tagatose 6-phosphate <=> D-Tagatose 1,6-bisphosphate. UTP + D-Tagatose 6-phosphate <=> UDP + D-Tagatose 1,6-bisphosphate (R03238, EC 2.7.1.11). Catalysed by 6-phosphofructokinase 1: pfkA.
* D-Tagatose 6-phosphate <=> D-Tagatose 1,6-bisphosphate. ITP + D-Tagatose 6-phosphate <=> IDP + D-Tagatose 1,6-bisphosphate (R03239, EC 2.7.1.11). Catalysed by 6-phosphofructokinase 1: pfkA.
* myo-Inositol 4-phosphate <=> myo-Inositol. myo-Inositol 4-phosphate + H2O <=> myo-Inositol + Orthophosphate (R01186, EC 3.1.3.25). Catalysed by myo-inositol-1(or 4)-monophosphatase: GBS222_0837.
* Glycerone <=> Glycerone phosphate. Phosphoenolpyruvate + Glycerone <=> Pyruvate + Glycerone phosphate (R01012, EC 2.7.1.121). Catalysed by phosphoenolpyruvate---glycerone phosphotransferase subunit DhaL: GBS222_1377; phosphoenolpyruvate---glycerone phosphotransferase subunit DhaM: GBS222_1378.
* 3,4-Dihydroxymandelaldehyde <=> 3,4-Dihydroxyphenylethyleneglycol. 3,4-Dihydroxyphenylethyleneglycol + NAD+ <=> 3,4-Dihydroxymandelaldehyde + NADH + H+ (R04880, EC 1.1.1.1). Catalysed by acetaldehyde dehydrogenase / alcohol dehydrogenase: GBS222_0204.
* 3'-Phosphoadenylyl sulfate <=> Adenylyl sulfate. 3'-Phosphoadenylyl sulfate + H2O <=> Adenylyl sulfate + Orthophosphate (R00508, EC 3.1.3.7). Catalysed by bifunctional oligoribonuclease and PAP phosphatase NrnA: GBS222_0513.
* Galactitol <=> Galactitol 1-phosphate. Galactitol + Protein N(pi)-phospho-L-histidine <=> Galactitol 1-phosphate + Protein histidine (R05570, EC 2.7.1.200). Catalysed by galactitol PTS system EIIA component: GBS222_0398, GBS222_0402; galactitol PTS system EIIB component: GBS222_0399, GBS222_0404; galactitol PTS system EIIC component: GBS222_0403.
* D-Galactose 6-phosphate <=> D-Tagatose 6-phosphate (R03240, EC 5.3.1.26). Catalysed by galactose-6-phosphate isomerase: lacB (GBS222_1590), lacA (GBS222_1591).
* Raffinose <=> Melibiose. Raffinose + H2O <=> Melibiose + D-Fructose (R02410, EC 3.2.1.26). Catalysed by beta-fructofuranosidase: scrB.
* Stachyose <=> D-Gal alpha 1->6D-Gal alpha 1->6D-Glucose. Stachyose + H2O <=> D-Gal alpha 1->6D-Gal alpha 1->6D-Glucose + D-Fructose (R03635, EC 3.2.1.26). Catalysed by beta-fructofuranosidase: scrB.
* sn-Glycerol 3-phosphate <=> Glycerone phosphate. sn-Glycerol 3-phosphate + NAD+ <=> Glycerone phosphate + NADH + H+ (R00842, EC 1.1.1.94). Catalysed by glycerol-3-phosphate dehydrogenase (NAD(P)+): gpsA (GBS222_0161).
* sn-Glycerol 3-phosphate <=> Glycerone phosphate. sn-Glycerol 3-phosphate + NADP+ <=> Glycerone phosphate + NADPH + H+ (R00844, EC 1.1.1.94). Catalysed by glycerol-3-phosphate dehydrogenase (NAD(P)+): gpsA.
* sn-Glycerol 3-phosphate <=> 1-Acyl-sn-glycerol 3-phosphate. Acyl phosphate + sn-Glycerol 3-phosphate <=> 1-Acyl-sn-glycerol 3-phosphate + Orthophosphate (R12241, EC 2.3.1.275). Catalysed by acyl phosphate:glycerol-3-phosphate acyltransferase: GBS222_0985.
* 1,2-Diacyl-sn-glycerol <=> Phosphatidate. ATP + 1,2-Diacyl-sn-glycerol <=> ADP + Phosphatidate (R02240, EC 2.7.1.107). Catalysed by diacylglycerol kinase (ATP): GBS222_0722.
* Diglucosyldiacylglycerol <=> Glycerophosphoglycoglycerolipid. Phosphatidylglycerol + Diglucosyldiacylglycerol <=> 1,2-Diacyl-sn-glycerol + Glycerophosphoglycoglycerolipid (R05081, EC 2.7.8.20). Catalysed by lipoteichoic acid synthase: GBS222_1134.
* 1,2-Diacyl-sn-glycerol <=> 1,2-Diacyl-3-alpha-D-glucosyl-sn-glycerol. UDP-glucose + 1,2-Diacyl-sn-glycerol <=> UDP + 1,2-Diacyl-3-alpha-D-glucosyl-sn-glycerol (R10850, EC 2.4.1.337). Catalysed by 1,2-diacylglycerol 3-alpha-glucosyltransferase: GBS222_0584.
* 1,2-Diacyl-3-alpha-D-glucosyl-sn-glycerol <=> alpha-Kojibiosyldiacylglycerol. UDP-glucose + 1,2-Diacyl-3-alpha-D-glucosyl-sn-glycerol <=> UDP + alpha-Kojibiosyldiacylglycerol (R05164, EC 2.4.1.208). Catalysed by 1,2-diacylglycerol-3-alpha-glucose alpha-1,2-glucosyltransferase: GBS222_0583.
* alpha-Kojibiosyldiacylglycerol <=> Glycerophosphoglycoglycerolipid. Phosphatidylglycerol + alpha-Kojibiosyldiacylglycerol <=> 1,2-Diacyl-sn-glycerol + Glycerophosphoglycoglycerolipid (R10849, EC 2.7.8.20). Catalysed by lipoteichoic acid synthase: GBS222_1134.
* N-Acetyl-D-glucosamine 6-phosphate <=> D-Glucosamine 6-phosphate. N-Acetyl-D-glucosamine 6-phosphate + H2O <=> D-Glucosamine 6-phosphate + Acetate (R02059, EC 3.5.1.25). Catalysed by N-acetylglucosamine-6-phosphate deacetylase: nagA (GBS222_0027).
* N-Acetyl-D-glucosamine 6-phosphate <=> N-Acetyl-D-mannosamine 6-phosphate (R02087, EC 5.1.3.9). Catalysed by N-acylglucosamine-6-phosphate 2-epimerase: GBS222_0183.
* CDP-diacylglycerol <=> Phosphatidylglycerophosphate. CDP-diacylglycerol + sn-Glycerol 3-phosphate <=> CMP + Phosphatidylglycerophosphate (R01801, EC 2.7.8.5). Catalysed by CDP-diacylglycerol---glycerol-3-phosphate 3-phosphatidyltransferase: pgsA (GBS222_1744).
* Phosphatidylglycerophosphate <=> Phosphatidylglycerol. Phosphatidylglycerophosphate + H2O <=> Phosphatidylglycerol + Orthophosphate (R02029, EC 3.1.3.27). Catalysed by phosphatidylglycerophosphatase: GBS222_1391.
* Cardiolipin <=> Phosphatidylglycerol. 2 Phosphatidylglycerol <=> Cardiolipin + Glycerol (R07390, EC 2.7.8.-). Catalysed by cardiolipin synthase A/B: GBS222_0878.
* D-Glucose 6-phosphate <=> D-Fructose 6-phosphate (R00771, EC 5.3.1.9). Catalysed by glucose-6-phosphate isomerase: pgi.
* Cys-Gly <=> Glycine + L-Cysteine. Cys-Gly + H2O <=> L-Cysteine + Glycine (R00899, EC 3.4.11.2). Catalysed by aminopeptidase N: pepN (GBS222_0829).
* R-S-Cysteinylglycine <=> S-Substituted L-cysteine. R-S-Cysteinylglycine + H2O <=> S-Substituted L-cysteine + Glycine (R04951, EC 3.4.11.2). Catalysed by aminopeptidase N: pepN.
* Glutathione disulfide <=> Glutathione. 2 Glutathione + NADP+ <=> Glutathione disulfide + NADPH + H+ (R00115, EC 1.8.1.7). Catalysed by glutathione reductase (NADPH): gor (GBS222_1128).
* 4-Hydroxy-2-oxoglutarate <=> Glyoxylate. 4-Hydroxy-2-oxoglutarate <=> Pyruvate + Glyoxylate (R00470, EC 4.1.3.42). Catalysed by 2-dehydro-3-deoxyphosphogluconate aldolase / (4S)-4-hydroxy-2-oxoglutarate aldolase: GBS222_1567.
* L-Asparagine <=> L-Aspartate. ATP + L-Aspartate + Ammonia <=> AMP + Diphosphate + L-Asparagine (R00483, EC 6.3.1.1). Catalysed by aspartate--ammonia ligase: asnA (GBS222_0428).
* L-Asparagine <=> L-Aspartate. L-Asparagine + H2O <=> L-Aspartate + Ammonia (R00485, EC 3.5.1.1). Catalysed by L-asparaginase: GBS222_1405.
* ITP <=> IMP. ITP + H2O <=> IMP + Diphosphate (R00720, EC 3.6.1.66). Catalysed by XTP/dITP diphosphohydrolase: rdgB.
* ITP <=> IDP. ATP + IDP <=> ADP + ITP (R00722, EC 2.7.4.6). Catalysed by nucleoside-diphosphate kinase: ndk.
* Ethanol <=> Acetaldehyde. Ethanol + NAD+ <=> Acetaldehyde + NADH + H+ (R00754, EC 1.1.1.1). Catalysed by acetaldehyde dehydrogenase / alcohol dehydrogenase: GBS222_0204.
* D-Ribose <=> D-Ribose 5-phosphate. ATP + D-Ribose <=> ADP + D-Ribose 5-phosphate (R01051, EC 2.7.1.15). Catalysed by ribokinase: rbsK (GBS222_0269).
* ADP-ribose <=> D-Ribose 5-phosphate. ADP-ribose + H2O <=> AMP + D-Ribose 5-phosphate (R01054, EC 3.6.1.13, 3.6.1.-). Catalysed by ADP-ribose diphosphatase: GBS222_1275.
* Butanal <=> Butanoyl-CoA. Butanal + CoA + NAD+ <=> Butanoyl-CoA + NADH + H+ (R01172, EC 1.2.1.10). Catalysed by acetaldehyde dehydrogenase / alcohol dehydrogenase: GBS222_0204.
* L-Asparagine <=> 2-Oxosuccinamate. L-Asparagine + 2-Oxo acid <=> 2-Oxosuccinamate + L-Amino acid (R01346, EC 2.6.1.14). Catalysed by asparagine---oxo-acid transaminase: GBS222_0502.
* (R)-S-Lactoylglutathione <=> (R)-Lactate. (R)-S-Lactoylglutathione + H2O <=> Glutathione + (R)-Lactate (R01736, EC 3.1.2.6). Catalysed by hydroxyacylglutathione hydrolase: GBS222_0499.
* Nicotinamide D-ribonucleotide <=> NAD+. ATP + Nicotinamide D-ribonucleotide <=> Diphosphate + NAD+ (R00137, EC 2.7.7.18). Catalysed by nicotinate-nucleotide adenylyltransferase: nadD.
* L-Rhamnulose 1-phosphate <=> Glycerone phosphate. L-Rhamnulose 1-phosphate <=> Glycerone phosphate + (S)-Lactaldehyde (R02263, EC 4.1.2.19). Catalysed by rhamnulose-1-phosphate aldolase: rhaD.
* Deoxyuridine <=> dUMP. ATP + Deoxyuridine <=> ADP + dUMP (R02099, EC 2.7.1.21). Catalysed by thymidine kinase: tdk.
* Deoxyuridine <=> Uracil. Deoxyuridine + Orthophosphate <=> Uracil + 2-Deoxy-D-ribose 1-phosphate (R02484, EC 2.4.2.3). Catalysed by uridine phosphorylase: udp.
* (R)-S-Lactoylglutathione <=> Methylglyoxal. (R)-S-Lactoylglutathione <=> Glutathione + Methylglyoxal (R02530, EC 4.4.1.5). Catalysed by lactoylglutathione lyase: gloA (GBS222_1226), GBS222_1278.
* beta-D-Fructose 6-phosphate <=> alpha-D-Glucose 6-phosphate. alpha-D-Glucose 6-phosphate <=> beta-D-Fructose 6-phosphate (R02740, EC 5.3.1.9). Catalysed by glucose-6-phosphate isomerase: pgi.
* 2-Deoxy-D-ribose 5-phosphate <=> D-Glyceraldehyde 3-phosphate. 2-Deoxy-D-ribose 5-phosphate <=> D-Glyceraldehyde 3-phosphate + Acetaldehyde (R01066, EC 4.1.2.4). Catalysed by deoxyribose-phosphate aldolase: deoC (GBS222_1676).
* 2-Deoxy-D-ribose 5-phosphate <=> Deoxyribose. 2-Deoxy-D-ribose 5-phosphate + ADP <=> Deoxyribose + ATP (R02750, EC 2.7.1.15). Catalysed by ribokinase: rbsK.
* 3-Oxoacyl-[acyl-carrier protein] <=> (3R)-3-Hydroxyacyl-[acyl-carrier protein]. (3R)-3-Hydroxyacyl-[acyl-carrier protein] + NADP+ <=> 3-Oxoacyl-[acyl-carrier protein] + NADPH + H+ (R02767, EC 1.1.1.100). Catalysed by 3-oxoacyl-[acyl-carrier protein] reductase: fabG.
* (3R)-3-Hydroxyacyl-[acyl-carrier protein] <=> trans-2,3-Dehydroacyl-[acyl-carrier protein]. (3R)-3-Hydroxyacyl-[acyl-carrier protein] <=> trans-2,3-Dehydroacyl-[acyl-carrier protein] + H2O (R10208, EC 4.2.1.59). Catalysed by 3-hydroxyacyl-[acyl-carrier-protein] dehydratase: fabz.
* UDP-N-acetylmuramoyl-L-alanine <=> UDP-N-acetylmuramoyl-L-alanyl-D-glutamate. ATP + UDP-N-acetylmuramoyl-L-alanine + D-Glutamate <=> ADP + Orthophosphate + UDP-N-acetylmuramoyl-L-alanyl-D-glutamate (R02783, EC 6.3.2.9). Catalysed by UDP-N-acetylmuramoylalanine--D-glutamate ligase: murD (GBS222_0453).
* UDP-N-acetylmuramoyl-L-alanyl-D-glutamate <=> UDP-N-acetylmuramoyl-L-alanyl-gamma-D-glutamyl-L-lysine. ATP + UDP-N-acetylmuramoyl-L-alanyl-D-glutamate + L-Lysine <=> ADP + Orthophosphate + UDP-N-acetylmuramoyl-L-alanyl-gamma-D-glutamyl-L-lysine (R02786, EC 6.3.2.7). Catalysed by UDP-N-acetylmuramoyl-L-alanyl-D-glutamate-L-lysine ligase: murE (GBS222_1144).
* UDP-N-acetylmuramoyl-L-alanyl-gamma-D-glutamyl-L-lysine <=> UDPMurNAc(oyl-L-Ala-D-gamma-Glu-L-Lys-D-Ala-D-Ala). ATP + UDP-N-acetylmuramoyl-L-alanyl-gamma-D-glutamyl-L-lysine + D-Alanyl-D-alanine <=> ADP + Orthophosphate + UDPMurNAc(oyl-L-Ala-D-gamma-Glu-L-Lys-D-Ala-D-Ala) (R04573, EC 6.3.2.10). Catalysed by UDP-N-acetylmuramoyl-tripeptide--D-alanyl-D-alanine ligase: murF.
* UDPMurNAc(oyl-L-Ala-D-gamma-Glu-L-Lys-D-Ala-D-Ala) <=> MurAc(oyl-L-Ala-D-gamma-Glu-L-Lys-D-Ala-D-Ala)-diphospho-undecaprenol. UDPMurNAc(oyl-L-Ala-D-gamma-Glu-L-Lys-D-Ala-D-Ala) + di-trans,poly-cis-Undecaprenyl phosphate <=> UMP + MurAc(oyl-L-Ala-D-gamma-Glu-L-Lys-D-Ala-D-Ala)-diphospho-undecaprenol (R05629, EC 2.7.8.13). Catalysed by phospho-N-acetylmuramoyl-pentapeptide-transferase: mraY.
* MurAc(oyl-L-Ala-D-gamma-Glu-L-Lys-D-Ala-D-Ala)-diphospho-undecaprenol <=> Undecaprenyl-diphospho-N-acetylmuramoyl-(N-acetylglucosamine)-L-alanyl-gamma-D-glutamyl-L-lysyl-D-alanyl-D-alanine. MurAc(oyl-L-Ala-D-gamma-Glu-L-Lys-D-Ala-D-Ala)-diphospho-undecaprenol + UDP-N-acetyl-alpha-D-glucosamine <=> Undecaprenyl-diphospho-N-acetylmuramoyl-(N-acetylglucosamine)-L-alanyl-gamma-D-glutamyl-L-lysyl-D-alanyl-D-alanine + UDP (R05662, EC 2.4.1.227). Catalysed by UDP-N-acetylglucosamine--N-acetylmuramyl-(pentapeptide) pyrophosphoryl-undecaprenol N-acetylglucosamine transferase: murG.
* Undecaprenyl-diphospho-N-acetylmuramoyl-(N-acetylglucosamine)-L-alanyl-gamma-D-glutamyl-L-lysyl-D-alanyl-D-alanine <=> Undecaprenyl-diphospho-N-acetylmuramoyl-(N-acetylglucosamine)-L-alanyl-D-isoglutaminyl-L-lysyl-D-alanyl-D-alanine. ATP + Undecaprenyl-diphospho-N-acetylmuramoyl-(N-acetylglucosamine)-L-alanyl-gamma-D-glutamyl-L-lysyl-D-alanyl-D-alanine + Ammonia <=> ADP + Orthophosphate + Undecaprenyl-diphospho-N-acetylmuramoyl-(N-acetylglucosamine)-L-alanyl-D-isoglutaminyl-L-lysyl-D-alanyl-D-alanine (R05030, EC 6.3.5.13). Catalysed by lipid II isoglutaminyl synthase (glutamine-hydrolysing): GBS222_0754; lipid II isoglutaminyl synthase (glutamine-hydrolysing): GBS222_0755.
* Undecaprenyl-diphospho-N-acetylmuramoyl-(N-acetylglucosamine)-L-alanyl-gamma-D-glutamyl-L-lysyl-D-alanyl-D-alanine <=> Undecaprenyl-diphospho-N-acetylmuramoyl-(N-acetylglucosamine)-L-alanyl-gamma-D-glutamyl-L-lysyl-(L-alanyl)-D-alanyl-D-alanine. L-Alanyl-tRNA + Undecaprenyl-diphospho-N-acetylmuramoyl-(N-acetylglucosamine)-L-alanyl-gamma-D-glutamyl-L-lysyl-D-alanyl-D-alanine <=> tRNA(Ala) + Undecaprenyl-diphospho-N-acetylmuramoyl-(N-acetylglucosamine)-L-alanyl-gamma-D-glutamyl-L-lysyl-(L-alanyl)-D-alanyl-D-alanine (R08779, EC 2.3.2.10). Catalysed by serine/alanine adding enzyme: GBS222_0486.
* Undecaprenyl-diphospho-N-acetylmuramoyl-(N-acetylglucosamine)-L-alanyl-gamma-D-glutamyl-L-lysyl-(L-alanyl)-D-alanyl-D-alanine <=> Undecaprenyl-diphospho-N-acetylmuramoyl-(N-acetylglucosamine)-L-alanyl-gamma-D-glutamyl-L-lysyl-(L-alanyl-L-alanyl)-D-alanyl-D-alanine. L-Alanyl-tRNA + Undecaprenyl-diphospho-N-acetylmuramoyl-(N-acetylglucosamine)-L-alanyl-gamma-D-glutamyl-L-lysyl-(L-alanyl)-D-alanyl-D-alanine <=> tRNA(Ala) + Undecaprenyl-diphospho-N-acetylmuramoyl-(N-acetylglucosamine)-L-alanyl-gamma-D-glutamyl-L-lysyl-(L-alanyl-L-alanyl)-D-alanyl-D-alanine (R08780, EC 2.3.2.-). Catalysed by alanine adding enzyme: fibB (GBS222_0485).
* XTP <=> Xanthosine 5'-phosphate. XTP + H2O <=> Xanthosine 5'-phosphate + Diphosphate (R02720, EC 3.6.1.66). Catalysed by XTP/dITP diphosphohydrolase: rdgB.
* Pantetheine <=> Pantetheine 4'-phosphate. ATP + Pantetheine <=> ADP + Pantetheine 4'-phosphate (R02971, EC 2.7.1.33). Catalysed by type I pantothenate kinase: coaA.
* 3-Mercaptolactate <=> Mercaptopyruvate. 3-Mercaptolactate + NAD+ <=> Mercaptopyruvate + NADH + H+ (R03104, EC 1.1.1.27). Catalysed by L-lactate dehydrogenase: ldh.
* UDP-N-acetylmuramoyl-L-alanine <=> UDP-N-acetylmuramate. ATP + UDP-N-acetylmuramate + L-Alanine <=> ADP + Orthophosphate + UDP-N-acetylmuramoyl-L-alanine (R03193, EC 6.3.2.8). Catalysed by UDP-N-acetylmuramate--alanine ligase: murC (GBS222_1347).
* 2-Carboxy-2,5-dihydro-5-oxofuran-2-acetate <=> 2-Oxo-2,3-dihydrofuran-5-acetate. 2-Carboxy-2,5-dihydro-5-oxofuran-2-acetate <=> 2-Oxo-2,3-dihydrofuran-5-acetate + CO2 (R03470, EC 4.1.1.44). Catalysed by 4-carboxymuconolactone decarboxylase: GBS222_0386.
* Carbamate <=> Carbamoyl phosphate. ATP + Carbamate <=> ADP + Carbamoyl phosphate (R01395, EC 2.7.2.2, 6.3.5.5). Catalysed by carbamate kinase: arcC; carbamoyl-phosphate synthase large subunit: carB, GBS222_1115; carbamoyl-phosphate synthase small subunit: carA.
* L-Selenocysteine <=> L-Alanine + Hydrogen selenide. L-Selenocysteine + Reduced acceptor <=> Hydrogen selenide + L-Alanine + Acceptor (R03599, EC 4.4.1.16). Catalysed by cysteine desulfurase / selenocysteine lyase: sufS (GBS222_0292).
* Glutaminyl-tRNA <=> L-Glutamyl-tRNA(Gln). Glutaminyl-tRNA + L-Glutamate + Orthophosphate + ADP <=> L-Glutamyl-tRNA(Gln) + L-Glutamine + ATP + H2O (R03905, EC 6.3.5.7). Catalysed by aspartyl-tRNA(Asn)/glutamyl-tRNA(Gln) amidotransferase subunit A: gatA (GBS222_1394); aspartyl-tRNA(Asn)/glutamyl-tRNA(Gln) amidotransferase subunit B: gatB (GBS222_1393); aspartyl-tRNA(Asn)/glutamyl-tRNA(Gln) amidotransferase subunit C: gatC (GBS222_1395).
* L-Glutamyl-tRNA(Gln) <=> L-Glutamate. ATP + L-Glutamate + tRNA(Gln) <=> AMP + Diphosphate + L-Glutamyl-tRNA(Gln) (R03651, EC 6.1.1.24). Catalysed by nondiscriminating glutamyl-tRNA synthetase: gltX.
* L-Selenocystathionine <=> Selenohomocysteine. L-Selenocystathionine + H2O <=> Selenohomocysteine + Ammonia + Pyruvate (R04941, EC 4.4.1.13). Catalysed by cysteine-S-conjugate beta-lyase: GBS222_1317.
* Selenohomocysteine <=> L-Selenomethionine. Selenohomocysteine + 5-Methyltetrahydropteroyltri-L-glutamate <=> L-Selenomethionine + Tetrahydropteroyltri-L-glutamate (R09365, EC 2.1.1.14). Catalysed by 5-methyltetrahydropteroyltriglutamate--homocysteine methyltransferase: metE.
* L-Selenomethionine <=> Selenomethionyl-tRNA(Met). ATP + L-Selenomethionine + tRNA(Met) <=> AMP + Diphosphate + Selenomethionyl-tRNA(Met) (R04773, EC 6.1.1.10). Catalysed by methionyl-tRNA synthetase: metG (GBS222_1292).
* D-Urobilinogen <=> Bilirubin beta-diglucuronide. Bilirubin beta-diglucuronide + 2 H2O + 3 Reduced acceptor <=> D-Urobilinogen + 2 D-Glucuronate + 3 Acceptor (R04979, EC 3.2.1.31). Catalysed by beta-glucuronidase: GBS222_0572.
* trans-3-Chloroallyl aldehyde <=> trans-3-Chloro-2-propene-1-ol. trans-3-Chloro-2-propene-1-ol + NAD+ <=> trans-3-Chloroallyl aldehyde + NADH + H+ (R05233, EC 1.1.1.1). Catalysed by acetaldehyde dehydrogenase / alcohol dehydrogenase: GBS222_0204.
* cis-3-Chloroallyl aldehyde <=> cis-3-Chloro-2-propene-1-ol. cis-3-Chloro-2-propene-1-ol + NAD+ <=> cis-3-Chloroallyl aldehyde + NADH + H+ (R05234, EC 1.1.1.1). Catalysed by acetaldehyde dehydrogenase / alcohol dehydrogenase: GBS222_0204.
* 4-Chlorocatechol <=> 5-Chloro-2-hydroxymuconic semialdehyde. 4-Chlorocatechol + Oxygen <=> 5-Chloro-2-hydroxymuconic semialdehyde (R05406, EC 1.13.11.2). Catalysed by catechol 2,3-dioxygenase: GBS222_1687.
* L-Allothreonine <=> Glycine. L-Allothreonine <=> Glycine + Acetaldehyde (R06171, EC 4.1.2.48). Catalysed by threonine aldolase: ltaE.
* (R)-Lipoate <=> Lipoyl-AMP. ATP + (R)-Lipoate <=> Diphosphate + Lipoyl-AMP (R07770, EC 6.3.1.20). Catalysed by lipoate---protein ligase: lplA.
* scyllo-Inositol <=> 2,4,6/3,5-Pentahydroxycyclohexanone. scyllo-Inositol + NADP+ <=> 2,4,6/3,5-Pentahydroxycyclohexanone + NADPH + H+ (R09954, EC 1.1.1.-). Catalysed by scyllo-inositol 2-dehydrogenase (NADP+): GBS222_1279.
* Maltose 6'-phosphate <=> Maltose. Maltose 6'-phosphate + H2O <=> Maltose + Orthophosphate (R10486, EC 3.1.3.90). Catalysed by maltose 6'-phosphate phosphatase: rgfB (GBS222_1620).
* Propan-2-ol <=> Acetone. Propan-2-ol + NAD+ <=> Acetone + NADH + H+ (R10703, EC 1.1.1.-). Catalysed by alcohol dehydrogenase: GBS222_1367.
* (S)-2-Aminobutanoate <=> 2-Oxobutanoate. (S)-2-Aminobutanoate + 2-Oxoglutarate <=> 2-Oxobutanoate + L-Glutamate (R10991, EC 2.6.1.42). Catalysed by branched-chain amino acid aminotransferase: ilvE.
* (R)-Lipoate <=> Enzyme N6-(lipoyl)lysine. ATP + (R)-Lipoate + [Lipoyl-carrier protein]-L-lysine <=> Protein N6-(lipoyl)lysine + AMP + Diphosphate (R11143, EC 6.3.1.20). Catalysed by lipoate---protein ligase: lplA.
* Acyl-[acyl-carrier protein] <=> Acyl phosphate. Acyl-[acyl-carrier protein] + Orthophosphate <=> Acyl phosphate + Acyl-carrier protein (R12240, EC 2.3.1.274). Catalysed by phosphate acyltransferase: plsX (GBS222_0172).
* (R)-Lipoate <=> Lipoylprotein. ATP + (R)-Lipoate + Glycine cleavage system H <=> Lipoylprotein + AMP + Diphosphate (R12433, EC 6.3.1.20). Catalysed by lipoate---protein ligase: lplA.
* Dihydrolipoate <=> Dihydrolipoyl-AMP. ATP + Dihydrolipoate <=> Dihydrolipoyl-AMP + Diphosphate (R12434). Catalysed by lipoate---protein ligase: lplA.
* Acyl-[acyl-carrier protein] + Malonyl-[acyl-carrier protein] <=> 3-Oxoacyl-[acyl-carrier protein] + CO2 + Acyl-carrier protein (R02768, EC 2.3.1.179). Catalysed by 3-oxoacyl-[acyl-carrier-protein] synthase II: fabF.

## Other genes on the map
* GBS222_0638: Penicillin-binding protein 2b [K00687]
* atpB (GBS222_0729): H+-transporting ATP synthase a chain [K02108]
* atpF (GBS222_0730): H+-transporting ATP synthase b chain [K02109]
* atpE (GBS222_0728): H+-transporting ATP synthase c chain [K02110]
* atpA (GBS222_0732): H+-transporting ATP synthase alpha chain [K02111; EC 7.1.2.2, 7.2.2.1]
* atpD (GBS222_0734): H+-transporting ATP synthase beta chain [K02112; EC 7.1.2.2, 7.2.2.1]
* atpH (GBS222_0731): H+-transporting ATP synthase delta chain [K02113]
* atpC (GBS222_0735): H+-transporting ATP synthase epsilon chain [K02114]
* atpG (GBS222_0733): H+-transporting ATP synthase gamma chain [K02115]
* nagB (GBS222_0672): N-acetylglucosamine-6-phosphate isomerase [K02564; EC 3.5.99.6]
* GBS222_0308: penicillin-binding protein 1b [K03693]
* GBS222_1464: hypothetical NADH dehydrogenase [K03885; EC 1.6.5.9]
* GBS222_0060: penicillin-binding protein 1A [K05366; EC 2.4.99.28, 3.4.16.4]
* GBS222_0296: serine-type D-Ala-D-Ala carboxypeptidase (penicilin binding protein) [K07258; EC 3.4.16.4]
* GBS222_0244: D,D-carboxypeptidase [K07260; EC 3.4.17.14]
* pbp2A (GBS222_1672): penicillin-binding protein 2a [K12555; EC 2.4.99.28, 3.4.16.4]
* pbpX (GBS222_0049): penicillin-binding protein 2X [K12556]

## Modules complete in this genome
* Serine biosynthesis, glycerate-3P => serine (M00020)
* Riboflavin biosynthesis, plants and bacteria, GTP => riboflavin/FMN/FAD (M00125)
* C10-C20 isoprenoid biosynthesis, bacteria (M00364)
* De novo purine biosynthesis, PRPP + glutamine => IMP (M00048)
* Adenine ribonucleotide biosynthesis, IMP => ADP,ATP (M00049)
* Guanine ribonucleotide biosynthesis, IMP => GDP,GTP (M00050)
* Pyrimidine ribonucleotide biosynthesis, UMP => UDP/UTP,CDP/CTP (M00052)
* Deoxyribonucleotide biosynthesis, ADP/GDP/CDP/UDP => dATP/dGTP/dCTP/dUTP (M00053)
* C1-unit interconversion, prokaryotes (M00140)
* Glycolysis, core module involving three-carbon compounds (M00002)
* PRPP biosynthesis, ribose-5P => PRPP (M00005)
* Pentose phosphate pathway, non-oxidative phase, fructose-6P => ribose-5P (M00007)
* Proline biosynthesis, glutamate => proline (M00015)
* Threonine biosynthesis, aspartate => homoserine => threonine (M00018)
* Coenzyme A biosynthesis, pantothenate => CoA (M00120)
* Ascorbate degradation, ascorbate => D-xylulose-5P (M00550)
* F-type ATPase, prokaryotes and chloroplasts (M00157)
* Fatty acid biosynthesis, initiation (M00082)
* Fatty acid biosynthesis, elongation (M00083)
* Pyruvate oxidation, pyruvate => acetyl-CoA (M00307)
* Arginine biosynthesis, ornithine => arginine (M00844)
* Glycogen degradation, glycogen => glucose-6P (M00855)
* dTDP-L-Rha biosynthesis, Glc-1P => dTDP-L-Rha (M00793)
* Glycogen biosynthesis, glucose-1P => glycogen/starch (M00854)
* Pyrimidine deoxyribonucleotide biosynthesis, UDP => dTTP (M00938)
* CMP-Neu5Ac biosynthesis, bacteria, UDP-GlcNAc => CMP-Neu5Ac (M00922)
* UDP-GlcNAc biosynthesis, prokaryotes, Fru-6P => UDP-GlcNAc (M00909)
* Thiamine salvage pathway, HMP/HET => TMP (M00899)
* UDP-MurNAc biosynthesis, Fru-6P => UDP-MurNAc (M00995)

## Related pathways
* Glycolysis / Gluconeogenesis; Citrate cycle (TCA cycle); Pentose phosphate pathway; Pentose and glucuronate interconversions; Fructose and mannose metabolism; Galactose metabolism; Ascorbate and aldarate metabolism; Fatty acid biosynthesis; Fatty acid elongation; Fatty acid degradation; Oxidative phosphorylation; Arginine biosynthesis; Purine metabolism; Pyrimidine metabolism; Alanine, aspartate and glutamate metabolism; Glycine, serine and threonine metabolism; Monobactam biosynthesis; Cysteine and methionine metabolism; Valine, leucine and isoleucine degradation; Valine, leucine and isoleucine biosynthesis; Lysine biosynthesis; Lysine degradation; Arginine and proline metabolism; Carbapenem biosynthesis; Tyrosine metabolism; Benzoate degradation; Tryptophan metabolism; Phenylalanine, tyrosine and tryptophan biosynthesis; Selenocompound metabolism; Cyanoamino acid metabolism; D-Amino acid metabolism; Glutathione metabolism; Starch and sucrose metabolism; Amino sugar and nucleotide sugar metabolism; Streptomycin biosynthesis; Polyketide sugar unit biosynthesis; Acarbose and validamycin biosynthesis; O-Antigen nucleotide sugar biosynthesis; O-Antigen repeat unit biosynthesis; Exopolysaccharide biosynthesis; Peptidoglycan biosynthesis; Teichoic acid biosynthesis; Glycerolipid metabolism; Inositol phosphate metabolism; Glycerophospholipid metabolism; Pyruvate metabolism; Xylene degradation; Chloroalkane and chloroalkene degradation; Naphthalene degradation; Aminobenzoate degradation; Glyoxylate and dicarboxylate metabolism; Propanoate metabolism; Styrene degradation; Butanoate metabolism; C5-Branched dibasic acid metabolism; One carbon pool by folate; Methane metabolism; Thiamine metabolism; Riboflavin metabolism; Vitamin B6 metabolism; Nicotinate and nicotinamide metabolism; Pantothenate and CoA biosynthesis; Biotin metabolism; Lipoic acid metabolism; Folate biosynthesis; Terpenoid backbone biosynthesis; Nitrogen metabolism; Sulfur metabolism
